Organism: Homo sapiens
Category: Metabolic

Summary:
A triglyceride (TG, triacylglycerol, TAG, or triacylglyceride) is an ester derived from glycerol and three fatty acids. Triglycerides are the main constituents of body fat in humans and other animals, as well as vegetable fat. They are also present in the blood to enable the bidirectional transference of adipose fat and blood glucose from the liver, and are a major component of human skin oils. (Wikipedia) De novo biosynthesis of triglycerides is also known as the phosphatidic acid pathway, and it is mainly associated with the liver and adipose tissue. All membrane-localized enzymes are coloured dark green in the image. First, dihydroxyacetone phosphate (or glycerone phosphate) from glycolysis is used by the cytosolic enzyme glycerol-3-phosphate dehydrogenase [NAD(+)] to synthesize sn-glycerol 3-phosphate. Second, the mitochondrial outer membrane enzyme glycerol-3-phosphate acyltransferase esterifies an acyl-group to the sn-1 position of sn-glycerol 3-phosphate to form 1-acyl-sn-glycerol 3-phosphate (lysophosphatidic acid or LPA). The next three steps are localized to the endoplasmic reticulum membrane. The enzyme 1-acyl-sn-glycerol-3-phosphate acyltransferase converts LPA into phosphatidic acid (1,2-diacyl-sn-glycerol 3-phosphate) by esterifying an acyl-group to the sn-2 position of the glycerol backbone. Next, magnesium-dependent phosphatidate phosphatase catalyzes the conversion of phosphatidic acid into diacylglycerol. Last, the enzyme diacylglycerol O-acyltransferase synthesizes triacylglycerol from diacylglycerol and a fatty acyl-CoA.

Proteins:
Glycerol-3-phosphate acyltransferase 1, mitochondrial (GPAM, Q9HCL2); Glycerol-3-phosphate dehydrogenase [NAD(+)], cytoplasmic (GPD1, P21695); 1-acyl-sn-glycerol-3-phosphate acyltransferase alpha (AGPAT1, Q99943); Diacylglycerol O-acyltransferase 1 (DGAT1, O75907); Phosphatidate phosphatase LPIN1 (LPIN1, Q14693)

Metabolites:
Coenzyme A; DG(20:2(11Z,14Z)/22:2(13Z,16Z)/0:0); Dihydroxyacetone phosphate; Docosadienoyl-CoA; Eicosadienoyl-CoA; Eicosatetraenoyl-CoA; Glycerol 3-phosphate; Hydrogen Ion; LPA(20:2(11Z,14Z)/0:0); NAD; NADH; PA(20:2(11Z,14Z)/22:2(13Z,16Z)); Phosphate; TG(20:2(11Z,14Z)/22:2(13Z,16Z)/20:4(8Z,11Z,14Z,17Z)); Water

Reactions:
1. NADH + Dihydroxyacetone phosphate + Hydrogen Ion => NAD + Glycerol 3-phosphate; enzyme: Glycerol-3-phosphate dehydrogenase [NAD(+)], cytoplasmic (GPD1)
2. Eicosadienoyl-CoA + Glycerol 3-phosphate => Coenzyme A + LPA(20:2(11Z,14Z)/0:0); enzyme: Glycerol-3-phosphate acyltransferase 1, mitochondrial (GPAM)
3. Docosadienoyl-CoA + LPA(20:2(11Z,14Z)/0:0) => Coenzyme A + PA(20:2(11Z,14Z)/22:2(13Z,16Z)); enzyme: 1-acyl-sn-glycerol-3-phosphate acyltransferase alpha (AGPAT1)
4. Water + PA(20:2(11Z,14Z)/22:2(13Z,16Z)) => DG(20:2(11Z,14Z)/22:2(13Z,16Z)/0:0) + Phosphate; enzyme: Phosphatidate phosphatase LPIN1 (LPIN1)
5. DG(20:2(11Z,14Z)/22:2(13Z,16Z)/0:0) + Eicosatetraenoyl-CoA => Coenzyme A + TG(20:2(11Z,14Z)/22:2(13Z,16Z)/20:4(8Z,11Z,14Z,17Z)); enzyme: Diacylglycerol O-acyltransferase 1 (DGAT1)

Linked pathways:
Glycolysis via Dihydroxyacetone phosphate

References:
PMID 18238778, PMID 21873652, PMID 16214399, PMID 8944226, PMID 24549054, PMID 7772607, PMID 14702039, PMID 17974005

Pathway: De Novo Triacylglycerol Biosynthesis TG(20:2(11Z,14Z)/22:2(13Z,16Z)/20:4(8Z,11Z,14Z,17Z)) (SMP0034777, PW035679)